irreversible_cochliobolus_maize_leaf_community (niazchebuet/mazie_CH): Reactions with no subsystem (part 91 of 174)
Organism: an organism or community that the file does not name
3767 reactions and 3447 genes.

1996. (16 0-18 3)-DAG to (16 0-18 3)-SQDG (rev) (MR01158[q]_REV)
   16:0/18:3-SQDG + UDP -> UDP-6-Sulfoquinovose + (16:0-18:3)-DAG  (q)

1997. (16 0-18 1)-DAG to (16 0-18 1)-SQDG (fwd) (MR01157[q]_FWD)
   UDP-6-Sulfoquinovose + (16:0-18:1)-DAG -> 16:0/18:1-SQDG + UDP  (q)

1998. (16 0-18 1)-SQDG to (16 0-18 2)-SQDG (MR01161[q])
   16:0/18:1-SQDG -> 2 H+ + 16:0/18:2-SQDG  (q)

1999. (16 0-18 2)-DAG to (16 0-18 2)-SQDG (rev) (MR01156[q]_REV)
   16:0/18:2-SQDG + UDP -> UDP-6-Sulfoquinovose + (16:0-18:2)-DAG  (q)

2000. (16 0-18 3)-DAG to (16 0-18 3)-SQDG (fwd) (MR01158[q]_FWD)
   UDP-6-Sulfoquinovose + (16:0-18:3)-DAG -> 16:0/18:3-SQDG + UDP  (q)

2001. (16 0-18 0)-DAG to (16 0-18 0)-SQDG (fwd) (MR01159[q]_FWD)
   UDP-6-Sulfoquinovose + (16:0-18:0)-DAG -> 16:0/18:0-SQDG + UDP  (q)

2002. (16 0-18 0)-DAG to (16 0-18 0)-SQDG (rev) (MR01159[q]_REV)
   16:0/18:0-SQDG + UDP -> UDP-6-Sulfoquinovose + (16:0-18:0)-DAG  (q)

2003. (16 0-18 0)-DAG to (18 0)-2AG and Palmitic Acid (MR01253[q])
   H2O + (16:0-18:0)-DAG -> C16:0-Ffa + (18:0)-2AG  (q)

2004. (18 0)-2AG to (18 0)-1AG (MR01264[q])
   (18:0)-2AG -> (18:0)-1AG  (q)

2005. (18 0)-1AG to Stearic Acid (MR01270[q])
   H2O + (18:0)-1AG -> C18:0-Ffa + Glycerol  (q)

2006. (16 0-18 1)-DAG to (16 0-18 1)-SQDG (rev) (MR01157[q]_REV)
   16:0/18:1-SQDG + UDP -> UDP-6-Sulfoquinovose + (16:0-18:1)-DAG  (q)

2007. (16 0-18 1)-DAG to (18 1)-2AG and Palmitic Acid (MR01251[q])
   H2O + (16:0-18:1)-DAG -> C16:0-Ffa + (18:1)-2AG  (q)

2008. (18 1)-2AG to (18 1)-1AG (MR01263[q])
   (18:1)-2AG -> (18:1)-1AG  (q)

2009. (18 1)-1AG to Oleic acid (MR01269[q])
   H2O + (18:1)-1AG -> Glycerol + (9Z)-Octadecenoic Acid  (q)

2010. (16 0-18 3)-DAG to (18 3)-2AG and Palmitic Acid (MR01257[q])
   H2O + (16:0-18:3)-DAG -> C16:0-Ffa + (18:3)-2AG  (q)

2011. (18 3)-2AG to (18 3)-1AG (MR01266[q])
   (18:3)-2AG -> (18:3)-1AG  (q)

2012. (18 3)-1AG to (9Z,12Z,15Z)-Octadecatrienoic acid (MR01272[q])
   H2O + (18:3)-1AG -> (9Z,12Z,15Z)-Octadecatrienoic Acid + Glycerol  (q)

2013. (16 0-18 1)-MGDG to (16 0-18 1)-DGDG (rev) (MR01145[q]_REV)
   UDP + 16:0/18:1-DGDG -> UDP-Alpha-D-Galactose + 16:0/18:1-MGDG  (q)

2014. (18 1-18 1)-DAG to (18 1-18 1)-MGDG (rev) (MR01107[q]_REV)
   18:1/18:1-MGDG + UDP -> UDP-Alpha-D-Galactose + (18:1-18:1)-DAG  (q)

2015. (18 0-18 0)-DAG to (18 0)-2AG and Stearic Acid (MR01252[q])
   H2O + (18:0-18:0)-DAG -> (18:0)-2AG + C18:0-Ffa  (q)

2016. (16 0-18 2)-PA to (16 0-18 2)-CDP-DAG (MR01207[q])
   CTP + 16:0/18:2-PA -> (16:0-18:2)-CDP-DAG + Diphosphate  (q)

2017. (rev) (MR00699[q]_REV)
   Diphosphate + AMP + C18:2-Fa_CoA -> C18:2-Ffa + CoA + ATP  (q)
   Genes: GRMZM2G098596 or GRMZM2G176546 or GRMZM2G098596 or GRMZM2G118286 or GRMZM2G098596 or GRMZM2G101875 or GRMZM2G098596 or GRMZM2G002614 or GRMZM2G098596 or GRMZM2G339336 or GRMZM2G098596 or GRMZM5G840955 or GRMZM2G098596 or GRMZM2G059381 or GRMZM2G098596 or GRMZM2G117064 or GRMZM2G098596 or GRMZM2G104847 or GRMZM2G098596 or GRMZM2G145179 or GRMZM2G098596 or GRMZM2G152127 or GRMZM2G098596 or GRMZM5G861300 or GRMZM2G098596 or GRMZM2G014651 or GRMZM2G098596 or GRMZM2G079236 or GRMZM2G176546 or GRMZM2G118286 or GRMZM2G176546 or GRMZM2G101875 or GRMZM2G176546 or GRMZM2G002614 or GRMZM2G176546 or GRMZM2G339336 or GRMZM2G176546 or GRMZM5G840955 or GRMZM2G176546 or GRMZM2G059381 or GRMZM2G176546 or GRMZM2G117064 or GRMZM2G176546 or GRMZM2G104847 or GRMZM2G176546 or GRMZM2G145179 or GRMZM2G176546 or GRMZM2G152127 or GRMZM2G176546 or GRMZM5G861300 or GRMZM2G176546 or GRMZM2G014651 or GRMZM2G176546 or GRMZM2G079236 or GRMZM2G118286 or GRMZM2G101875 or GRMZM2G118286 or GRMZM2G002614 or GRMZM2G118286 or GRMZM2G339336 or GRMZM2G118286 or GRMZM5G840955 or GRMZM2G118286 or GRMZM2G059381 or GRMZM2G118286 or GRMZM2G117064 or GRMZM2G118286 or GRMZM2G104847 or GRMZM2G118286 or GRMZM2G145179 or GRMZM2G118286 or GRMZM2G152127 or GRMZM2G118286 or GRMZM5G861300 or GRMZM2G118286 or GRMZM2G014651 or GRMZM2G118286 or GRMZM2G079236 or GRMZM2G101875 or GRMZM2G002614 or GRMZM2G101875 or GRMZM2G339336 or GRMZM2G101875 or GRMZM5G840955 or GRMZM2G101875 or GRMZM2G059381 or GRMZM2G101875 or GRMZM2G117064 or GRMZM2G101875 or GRMZM2G104847 or GRMZM2G101875 or GRMZM2G145179 or GRMZM2G101875 or GRMZM2G152127 or GRMZM2G101875 or GRMZM5G861300 or GRMZM2G101875 or GRMZM2G014651 or GRMZM2G101875 or GRMZM2G079236 or GRMZM2G002614 or GRMZM2G339336 or GRMZM2G002614 or GRMZM5G840955 or GRMZM2G002614 or GRMZM2G059381 or GRMZM2G002614 or GRMZM2G117064 or GRMZM2G002614 or GRMZM2G104847 or GRMZM2G002614 or GRMZM2G145179 or GRMZM2G002614 or GRMZM2G152127 or GRMZM2G002614 or GRMZM5G861300 or GRMZM2G002614 or GRMZM2G014651 or GRMZM2G002614 or GRMZM2G079236 or GRMZM2G339336 or GRMZM5G840955 or GRMZM2G339336 or GRMZM2G059381 or GRMZM2G339336 or GRMZM2G117064 or GRMZM2G339336 or GRMZM2G104847 or GRMZM2G339336 or GRMZM2G145179 or GRMZM2G339336 or GRMZM2G152127 or GRMZM2G339336 or GRMZM5G861300 or GRMZM2G339336 or GRMZM2G014651 or GRMZM2G339336 or GRMZM2G079236 or GRMZM5G840955 or GRMZM2G059381 or GRMZM5G840955 or GRMZM2G117064 or GRMZM5G840955 or GRMZM2G104847 or GRMZM5G840955 or GRMZM2G145179 or GRMZM5G840955 or GRMZM2G152127 or GRMZM5G840955 or GRMZM5G861300 or GRMZM5G840955 or GRMZM2G014651 or GRMZM5G840955 or GRMZM2G079236 or GRMZM2G059381 or GRMZM2G117064 or GRMZM2G059381 or GRMZM2G104847 or GRMZM2G059381 or GRMZM2G145179 or GRMZM2G059381 or GRMZM2G152127 or GRMZM2G059381 or GRMZM5G861300 or GRMZM2G059381 or GRMZM2G014651 or GRMZM2G059381 or GRMZM2G079236 or GRMZM2G117064 or GRMZM2G104847 or GRMZM2G117064 or GRMZM2G145179 or GRMZM2G117064 or GRMZM2G152127 or GRMZM2G117064 or GRMZM5G861300 or GRMZM2G117064 or GRMZM2G014651 or GRMZM2G117064 or GRMZM2G079236 or GRMZM2G104847 or GRMZM2G145179 or GRMZM2G104847 or GRMZM2G152127 or GRMZM2G104847 or GRMZM5G861300 or GRMZM2G104847 or GRMZM2G014651 or GRMZM2G104847 or GRMZM2G079236 or GRMZM2G145179 or GRMZM2G152127 or GRMZM2G145179 or GRMZM5G861300 or GRMZM2G145179 or GRMZM2G014651 or GRMZM2G145179 or GRMZM2G079236 or GRMZM2G152127 or GRMZM5G861300 or GRMZM2G152127 or GRMZM2G014651 or GRMZM2G152127 or GRMZM2G079236 or GRMZM5G861300 or GRMZM2G014651 or GRMZM5G861300 or GRMZM2G079236 or GRMZM2G014651 or GRMZM2G079236

2018. 18 2 LPA synthesis (fwd) (MR01087[q]_FWD)
   Glycerol-3P + C18:2-Fa_CoA -> C18:2-Lpa + CoA  (q)

2019. 18 2 LPA synthesis (rev) (MR01087[q]_REV)
   C18:2-Lpa + CoA -> Glycerol-3P + C18:2-Fa_CoA  (q)

2020. 16 0 LPA synthesis (fwd) (MR01085[q]_FWD)
   C16:0-Fa_CoA + Glycerol-3P -> 1-Palmitoylglycerol 3-Phosphate + CoA  (q)

2021. (16 0)-LPA to (16 0-18 1) PA (MR01090[q])
   C18:1-Fa_CoA + 1-Palmitoylglycerol 3-Phosphate -> 16:0/18:1-PA + CoA  (q)

2022. (16 0-18 1) PA to (16 0-18 1)-DAG (MR01100[q])
   H2O + 16:0/18:1-PA -> (16:0-18:1)-DAG + Orthophosphate  (q)

2023. (16 0-18 1) PA to (16 0-18 1)-CDP-DAG (MR01203[q])
   CTP + 16:0/18:1-PA -> (16:0-18:1)-CDP-DAG + Diphosphate  (q)

2024. (16 0)-LPA to (16 0-18 0)-PA (MR01092[q])
   1-Palmitoylglycerol 3-Phosphate + C18:0-Fa_CoA -> 16:0/18:0-PA + CoA  (q)

2025. (16 0-18 0) PA to (16 0-18 0)-DAG (MR01106[q])
   H2O + 16:0/18:0-PA -> (16:0-18:0)-DAG + Orthophosphate  (q)

2026. (16 0-18 0)-PA to (16 0-18 0)-CDP-DAG (MR01205[q])
   CTP + 16:0/18:0-PA -> (16:0-18:0)-CDP-DAG + Diphosphate  (q)

2027. (16 0)-LPA to (16 0-18 3)-PA (MR01096[q])
   1-Palmitoylglycerol 3-Phosphate + (9Z,12Z,15Z)-Octadecatrienoyl-CoA -> 16:0/18:3-PA + CoA  (q)

2028. (16 0-18 3) PA to (16 0-18 3)-DAG (MR01104[q])
   H2O + 16:0/18:3-PA -> (16:0-18:3)-DAG + Orthophosphate  (q)

2029. (16 0-18 3)-PA to (16 0-18 3)-CDP-DAG (MR01209[q])
   CTP + 16:0/18:3-PA -> (16:0-18:3)-CDP-DAG + Diphosphate  (q)

2030. (16 0)-LPA to (16 0-16 0)-PA (MR01097[q])
   C16:0-Fa_CoA + 1-Palmitoylglycerol 3-Phosphate -> 16:0/16:0-PA + CoA  (q)

2031. (16 0-16 0)-PA to (16 0-16 0)-CDP-DAG (MR01210[q])
   CTP + 16:0/16:0-PA -> (16:0-16:0)-CDP-DAG + Diphosphate  (q)

2032. MR01289[q]
   H2O + 16:0/16:0-PA -> Orthophosphate + (16:0-16:0)-DAG  (q)

2033. 16 0 LPA synthesis (rev) (MR01085[q]_REV)
   1-Palmitoylglycerol 3-Phosphate + CoA -> C16:0-Fa_CoA + Glycerol-3P  (q)

2034. 18 0 LPA synthesis (fwd) (MR01086[q]_FWD)
   C18:0-Fa_CoA + Glycerol-3P -> C18:0-Lpa + CoA  (q)

2035. (18 0)-LPA to (18 0-18 0)-PA (MR01091[q])
   C18:0-Fa_CoA + C18:0-Lpa -> 18:0/18:0-PA + CoA  (q)

2036. (18 0-18 0) PA to (18 0-18 0)-DAG (MR01105[q])
   H2O + 18:0/18:0-PA -> (18:0-18:0)-DAG + Orthophosphate  (q)

2037. (18 0-18 0)-PA to (18 0-18 0)-CDP-DAG (MR01204[q])
   CTP + 18:0/18:0-PA -> (18:0-18:0)-CDP-DAG + Diphosphate  (q)

2038. 18 0 LPA synthesis (rev) (MR01086[q]_REV)
   C18:0-Lpa + CoA -> C18:0-Fa_CoA + Glycerol-3P  (q)

2039. 18 3 LPA synthesis (fwd) (MR01088[q]_FWD)
   (9Z,12Z,15Z)-Octadecatrienoyl-CoA + Glycerol-3P -> C18:3-Lpa + CoA  (q)

2040. (18 3)-LPA to (18 3-18 3)-PA (MR01095[q])
   (9Z,12Z,15Z)-Octadecatrienoyl-CoA + C18:3-Lpa -> 18:3/18:3-PA + CoA  (q)

2041. (18 3-18 3) PA to (18 3-18 3)-DAG (MR01103[q])
   H2O + 18:3/18:3-PA -> (18:3-18:3)-DAG + Orthophosphate  (q)

2042. (18 3-18 3)-DAG to (18 3)-2AG and (9Z,12Z,15Z)-Octadecatrienoic acid (MR01256[q])
   H2O + (18:3-18:3)-DAG -> (18:3)-2AG + (9Z,12Z,15Z)-Octadecatrienoic Acid  (q)

2043. (18 3-18 3)-PA to (18 3-18 3)-CDP-DAG (MR01208[q])
   CTP + 18:3/18:3-PA -> (18:3-18:3)-CDP-DAG + Diphosphate  (q)

2044. 18 3 LPA synthesis (rev) (MR01088[q]_REV)
   C18:3-Lpa + CoA -> (9Z,12Z,15Z)-Octadecatrienoyl-CoA + Glycerol-3P  (q)

2045. (18 1)-LPA to (16 0-18 1) PA (MR01098[q])
   C18:1-Lpa + C16:0-Fa_CoA -> CoA + 16:0/18:1-PA  (q)

2046. (18 2-18 2)-PA to (18 2-18 2)-CDP-DAG (MR01206[q])
   CTP + 18:2/18:2-PA -> (18:2-18:2)-CDP-DAG + Diphosphate  (q)

2047. NADH acceptor oxidoreductase (rev) (R00281[q]_REV)
   NAD + Donor-H2 -> NADH + H+ + Acceptor  (q)
   Genes: (GRMZM2G051613 and GRMZM2G006085 and GRMZM2G008464 and GRMZM2G097040 and GRMZM2G145854 and GRMZM2G014382 and GRMZM2G115621 and GRMZM2G396397) or GRMZM2G018941 or GRMZM2G030510 or GRMZM2G126038 or GRMZM2G041028 or GRMZM2G080044 or GRMZM2G172997 or GRMZM2G322328 or GRMZM2G145972 or GRMZM2G040209 or GRMZM2G059556 or GRMZM2G143651 or (GRMZM2G110277 and ndhF and ndhF and nad4L and nad9 and nad7 and nad3 and GRMZM5G889138 and GRMZM2G475482 and GRMZM2G137312) or nad4 or GRMZM5G887911 or nad6 or GRMZM2G442129 or GRMZM2G324083 or GRMZM2G112956

2048. aldehyde acceptor oxidoreductase (rev) (R00544[q]_REV)
   Donor-H2 + Carboxylate -> Aldehyde + H2O + Acceptor  (q)
   Genes: GRMZM2G050984

2049. NADH ubiquinone oxidoreductase (rev) (R02166[q]_REV)
   Donor-H2 + Ubiquinone -> Acceptor + Ubiquinol  (q)
   Genes: (GRMZM2G145854 and GRMZM2G396397 and GRMZM2G051613 and GRMZM2G051613 and GRMZM2G137312 and GRMZM2G450705 and GRMZM2G335564 and GRMZM2G070716 and GRMZM2G006085 and GRMZM2G115621 and GRMZM2G014382 and GRMZM2G097040 and GRMZM2G115621 and GRMZM2G014382 and GRMZM2G097040 and GRMZM2G137312 and GRMZM2G145854 and GRMZM2G070716) or AC195340.3_FG002 or GRMZM2G040209 or AC195340.3_FG002 or GRMZM2G041418 or GRMZM2G090487 or GRMZM2G040209 or GRMZM2G173277 or GRMZM2G173277 or GRMZM2G173277 or GRMZM2G173277 or GRMZM2G030510 or GRMZM2G469489 or GRMZM2G405584 or GRMZM2G444541 or GRMZM2G405584 or GRMZM2G442129 or GRMZM2G442129 or GRMZM2G407924 or GRMZM2G407924 or GRMZM2G030510 or GRMZM2G405584 or GRMZM2G141605 or GRMZM2G143651 or GRMZM2G070685 or GRMZM2G448142 or GRMZM2G444541 or GRMZM2G322328